Fatty acid biosynthesis in Homo sapiens
Subsystem of blankName (saracardoso/Metabolic_Models), a genome-scale metabolic model of Homo sapiens. It holds 62 reactions and 22 genes.

1. MAR00709, EC 3.1.2.2, 3.1.2.22
   H2O + palmitoyl-CoA → CoA + H+ + palmitate  (peroxisome)
   Genes: ACOT7 or ACOT2 or PPT1 or BAAT or ACOT4 or ACOT1 or ACOT6 or PPT2 or EGFL8
   Evidence: PMID 10092594, 6151837 Closed in the default model.

2. MAR02172, EC 3.1.2.14, 3.1.2.21
   dodecanoyl-[ACP] + H2O → [ACP] + H+ + lauric acid  (cytosol)
   Genes: OLAH or FASN Closed in the default model.

3. MAR02150, EC 2.3.1.85
   [ACP] + acetyl-CoA → acetyl-[ACP] + CoA  (cytosol)
   Genes: FASN
   Evidence: PMID 11750882, 4452359, 6137188, 7567999, 7834997, 8962082

4. MAR02151, EC 2.3.1.85, 2.3.1.39
   [ACP] + malonyl-CoA → CoA + malonyl-[ACP]  (cytosol)
   Genes: MCAT or FASN
   Evidence: PMID 11750882, 12882974, 4452359, 6137188, 7567999, 7834997, 8962082

5. 3-Oxoacyl-Acp Synthase, Mitochondrial Polyunsaturated Fatty Acid Biosynthesis (MAR02322), EC 2.3.1.85
   H+ + hexadecanoyl-[ACP] + malonyl-[ACP] → [ACP] + CO2 + 3-Oxostearoyl-ACP  (cytosol)
   Genes: OXSM
   Evidence: PMID 11750882, 4452359, 6137188, 7567999, 7834997, 8962082

6. Fatty Acid Synthase Polyunsaturated Fatty Acid Biosynthesis (MAR02323), EC 2.3.1.85
   H+ + NADPH + 3-Oxostearoyl-ACP → NADP+ + 3-Hydroxystearoyl-ACP  (cytosol)
   Genes: FASN
   Evidence: PMID 11750882, 4452359, 6137188, 7567999, 7834997, 8962082

7. Fatty Acid Synthase Polyunsaturated Fatty Acid Biosynthesis (MAR02325), EC 2.3.1.85
   3-Hydroxystearoyl-ACP → H2O + (2E)-Octadecenoyl-ACP  (cytosol)
   Genes: FASN
   Evidence: PMID 7567999

8. Fatty Acid Synthase Polyunsaturated Fatty Acid Biosynthesis (MAR02327), EC 2.3.1.85
   H+ + NADPH + (2E)-Octadecenoyl-ACP → NADP+ + Stearoyl-ACP  (cytosol)
   Genes: FASN
   Evidence: PMID 7567999

9. Oleoyl-Acp Hydrolase (MAR02329), EC 2.3.1.85
   H2O + Stearoyl-ACP → [ACP] + H+ + stearate  (cytosol)
   Genes: OLAH
   Evidence: PMID 7567999

10. MAR02177, EC 3.1.2.14, 2.3.1.85
   H2O + tetradecanoyl-[ACP] → [ACP] + H+ + myristic acid  (cytosol)
   Genes: OLAH or FASN Closed in the default model.

11. MAR02182, EC 3.1.2.14, 2.3.1.85
   H2O + hexadecanoyl-[ACP] → [ACP] + H+ + palmitate  (cytosol)
   Genes: OLAH or FASN
   Evidence: PMID 7567999 Closed in the default model.

12. Fas180 (MAR11305), EC 2.7.1.91
   3 H+ + malonyl-CoA + 2 NADPH + palmitate → CO2 + CoA + H2O + 2 NADP+ + stearate  (cytosol)
   Evidence: PMID 22041191 Closed in the default model.

13. MAR02248, EC 3.1.2.14, 2.3.1.85
   H2O + tridecanoyl-[ACP] → [ACP] + H+ + tridecylic acid  (cytosol)
   Genes: OLAH or FASN Closed in the default model.

14. MAR02253, EC 3.1.2.14, 2.3.1.85
   H2O + pentadecanoyl-[ACP] → [ACP] + H+ + pentadecylic acid  (cytosol)
   Genes: OLAH or FASN Closed in the default model.

15. MAR02258, EC 3.1.2.14, 2.3.1.85
   H2O + heptadecanoyl-[ACP] → [ACP] + H+ + margaric acid  (cytosol)
   Genes: OLAH or FASN

16. Fatty Acyl Coenzyme A Desaturase (N-C18:2CoA -> N-C18:3CoA) (MAR00145), EC 1.14.19.1
   H+ + linolenoyl-CoA + NADH + O2 → (6Z,9Z,12Z,15Z)-octadecatetraenoyl-CoA + 2 H2O + NAD+  (cytosol)
   Genes: FADS2 Closed in the default model.

17. Fatty-Acyl Coenzyme A Elongation (N-C20:4CoA) (MAR00745), EC 2.3.1.86
   (6Z,9Z,12Z,15Z)-octadecatetraenoyl-CoA + 5 H+ + malonyl-CoA + 4 NADPH + O2 → (8Z,11Z,14Z,17Z)-eicosatetraenoyl-CoA + CO2 + CoA + 3 H2O + 4 NADP+  (cytosol)
   Genes: ELOVL5 or ELOVL4 or ELOVL6 or ELOVL2
   Evidence: PMID 11138005, 15189125 Closed in the default model.

18. Fatty Acyl Coenzyme A Desaturase (N-C20:4CoA -> N-C20:5CoA) (MAR00186), EC 1.14.19.1
   (8Z,11Z,14Z,17Z)-eicosatetraenoyl-CoA + H+ + NADH + O2 → (5Z,8Z,11Z,14Z,17Z)-eicosapentaenoyl-CoA + 2 H2O + NAD+  (cytosol)
   Genes: FADS1 Closed in the default model.

19. Fatty-Acyl Coenzyme A Elongation (N-C20:5CoA) (MAR00749), EC 2.3.1.86
   (5Z,8Z,11Z,14Z,17Z)-eicosapentaenoyl-CoA + 5 H+ + malonyl-CoA + 4 NADPH + O2 → (7Z,10Z,13Z,16Z,19Z)-docosapentaenoyl-CoA + CO2 + CoA + 3 H2O + 4 NADP+  (cytosol)
   Genes: ELOVL5 or ELOVL4 or ELOVL6 or ELOVL2
   Evidence: PMID 11138005, 15189125 Closed in the default model.

20. Fatty Acyl Coenzyme A Desaturase (N-C18:2CoA -> N-C18:3CoA) (MAR00152), EC 1.14.99.25
   H+ + linoleoyl-CoA + NADH + O2 → gamma-linolenoyl-CoA + 2 H2O + NAD+  (cytosol)
   Genes: FADS2 or FADS1

21. Fatty-Acyl Coenzyme A Elongation (N-C18:3CoA) (MAR00743), EC 2.3.1.86
   gamma-linolenoyl-CoA + 5 H+ + malonyl-CoA + 4 NADPH + O2 → CO2 + CoA + dihomo-gamma-linolenoyl-CoA + 3 H2O + 4 NADP+  (cytosol)
   Genes: ELOVL5 or ELOVL4 or ELOVL6 or ELOVL2
   Evidence: PMID 11138005, 15189125 Closed in the default model.

22. Fatty Acyl Coenzyme A Desaturase (N-C20:3CoA -> N-C20:4CoA) (MAR00181), EC 1.14.19.1
   dihomo-gamma-linolenoyl-CoA + H+ + NADH + O2 → arachidonyl-CoA + 2 H2O + NAD+  (cytosol)
   Genes: FADS1 Closed in the default model.

23. Fatty-Acyl Coenzyme A Elongation (N-C20:4CoA) (MAR00747), EC 2.3.1.86
   arachidonyl-CoA + 5 H+ + malonyl-CoA + 4 NADPH + O2 → (7Z,10Z,13Z,16Z)-docosatetraenoyl-CoA + CO2 + CoA + 3 H2O + 4 NADP+  (cytosol)
   Genes: ELOVL5 or ELOVL4 or ELOVL6 or ELOVL2
   Evidence: PMID 11138005, 15189125 Closed in the default model.

24. Fatty Acyl Coenzyme A Desaturase (N-C22:4CoA -> N-C22:5CoA) (MAR00205), EC 1.14.19.1
   H+ + NADH + O2 + (7Z,10Z,13Z,16Z)-docosatetraenoyl-CoA → (4Z,7Z,10Z,13Z,16Z)-docosapentaenoyl-CoA + 2 H2O + NAD+  (peroxisome)

25. Fatty Acyl Coenzyme A Desaturase (N-C22:5CoA -> N-C22:6CoA) (MAR00218), EC 1.14.19.1
   H+ + NADH + O2 + (7Z,10Z,13Z,16Z,19Z)-docosapentaenoyl-CoA → (4Z,7Z,10Z,13Z,16Z,19Z)-docosahexaenoyl-CoA + 2 H2O + NAD+  (peroxisome)

26. Fatty Acyl Coenzyme A Synthase (N-C8:0CoA), Lumped Reaction (MAR01036), EC 2.3.1.86
   acetyl-CoA + 9 H+ + 3 malonyl-CoA + 6 NADPH → 3 CO2 + 3 CoA + 3 H2O + 6 NADP+ + octanoyl-CoA  (cytosol)
   Genes: FASN
   Evidence: PMID 11756679, 15507492, 2669958

27. Fatty Acyl Coenzyme A Synthase (N-C10:0CoA) (MAR01012), EC 2.3.1.86
   3 H+ + malonyl-CoA + 2 NADPH + octanoyl-CoA → CO2 + CoA + decanoyl-CoA + H2O + 2 NADP+  (cytosol)
   Evidence: PMID 11756679, 15507492, 2669958 Closed in the default model.

28. Fatty-Acyl Coenzyme A Synthase (N-C12:0CoA) (MAR01019), EC 2.3.1.86
   decanoyl-CoA + 3 H+ + malonyl-CoA + 2 NADPH → CO2 + CoA + H2O + lauroyl-CoA + 2 NADP+  (cytosol)
   Evidence: PMID 11756679, 15507492 Closed in the default model.

29. Fatty-Acyl Coenzyme A Synthase (N-C14:0CoA) (MAR01024), EC 2.3.1.86
   3 H+ + lauroyl-CoA + malonyl-CoA + 2 NADPH → CO2 + CoA + H2O + myristoyl-CoA + 2 NADP+  (cytosol)
   Evidence: PMID 11756679, 15507492, 2669958 Closed in the default model.

30. Fatty-Acyl Coenzyme A Synthase (N-C16:0CoA) (MAR01031), EC 2.3.1.86
   3 H+ + malonyl-CoA + myristoyl-CoA + 2 NADPH → CO2 + CoA + H2O + 2 NADP+ + palmitoyl-CoA  (cytosol)
   Evidence: PMID 11756679, 15507492, 2669958 Closed in the default model.

31. Palmitoyl Coenzyme A Desaturase (N-C16:0CoA -> N-C16:1CoA) (MAR00144), EC 1.14.19.1
   H+ + NADH + O2 + palmitoyl-CoA → 2 H2O + NAD+ + palmitoleoyl-CoA  (cytosol)
   Genes: SCD
   Evidence: PMID 14967823

32. RE3241C (MAR03618), EC 2.3.1.16
   H+ + malonyl-CoA + palmitoleoyl-CoA → CO2 + CoA + 3-Oxo-Cis-9-Octadecenoyl Coenzyme A  (cytosol)
   Genes: ELOVL5 or ELOVL4 or ELOVL6 or ELOVL2
   Evidence: PMID 10970790 Closed in the default model.

33. RE3242C (MAR03620), EC 2.3.1.16
   H+ + NADPH + 3-Oxo-Cis-9-Octadecenoyl Coenzyme A → NADP+ + 3(S)-Hydroxy-Cis-9-Octadecenoyl Coenzyme A  (cytosol)
   Evidence: PMID 10970790 Closed in the default model.

34. RE3243C (MAR03623), EC 4.2.1.17
   3(S)-Hydroxy-Cis-9-Octadecenoyl Coenzyme A → H2O + Trans,Cis-2,9-Octadecadienoyl Coenzyme A  (cytosol)
   Evidence: PMID 10970790, 11567032, 2114179 Closed in the default model.

35. RE3244C (MAR03745), EC 5.1.99.4
   H+ + NADPH + Trans,Cis-2,9-Octadecadienoyl Coenzyme A → NADP+ + oleoyl-CoA  (cytosol)
   Evidence: PMID 10970790 Closed in the default model.

36. Fatty Acyl Coenzyme A Desaturase (N-C18:1CoA -> N-C18:2CoA) (MAR00149), EC 1.14.99.25
   H+ + NADH + O2 + oleoyl-CoA → (6Z,9Z)-octadecadienoyl-CoA + 2 H2O + NAD+  (cytosol)
   Genes: FADS2 Closed in the default model.

37. Fatty-Acyl Coenzyme A Synthase (N-C18:0CoA) (MAR01032), EC 2.3.1.86
   3 H+ + malonyl-CoA + 2 NADPH + palmitoyl-CoA → CO2 + CoA + H2O + 2 NADP+ + stearoyl-CoA  (cytosol)
   Evidence: PMID 11756679, 15507492, 2669958 Closed in the default model.

38. Stearoyl Coenzyme A Desaturase (N-C18:0CoA -> N-C18:1CoA) (MAR00146), EC 1.14.19.1
   H+ + NADH + O2 + stearoyl-CoA → 2 H2O + NAD+ + oleoyl-CoA  (cytosol)
   Genes: SCD
   Evidence: PMID 14967823

39. Stearoyl Coenzyme A Desaturase (N-C18:0CoA -> N-C18:1CoA) (MAR00147), EC 1.14.19.1
   H+ + NADH + O2 + stearoyl-CoA → 2 H2O + NAD+ + 11-Octadecenoyl Coenzyme A  (cytosol)
   Genes: SCD
   Evidence: PMID 14967823

40. Fatty Acyl Coenzyme A Desaturase (N-C18:1CoA -> N-C18:2CoA) (MAR00150), EC 1.14.19.1
   H+ + NADH + O2 + 11-Octadecenoyl Coenzyme A → (6Z,9Z)-octadecadienoyl-CoA + 2 H2O + NAD+  (cytosol)
   Genes: FADS2

41. Stearoyl Coenzyme A Desaturase (N-C18:0CoA -> N-C18:1CoA) (MAR00148), EC 1.14.19.1
   H+ + NADH + O2 + stearoyl-CoA → (2E)-octadecenoyl-CoA + 2 H2O + NAD+  (cytosol)
   Genes: SCD
   Evidence: PMID 14967823

42. Fatty Acyl Coenzyme A Desaturase (N-C18:1CoA -> N-C18:2CoA) (MAR00151), EC 1.14.99.25
   (2E)-octadecenoyl-CoA + H+ + NADH + O2 → (6Z,9Z)-octadecadienoyl-CoA + 2 H2O + NAD+  (cytosol)
   Genes: FADS2 Closed in the default model.

43. Desaturation of Myristic Acid to 9-Tetradecenoic Acid (MAR09938), EC 1.14.19.1
   H+ + myristoyl-CoA + NADH + O2 → 2 H2O + NAD+ + Tetradecenoyl Coenzyme A (N-C14:1)  (cytosol)
   Genes: FADS2 Closed in the default model.

44. B-Ketoacyl Synthetase (Palmitate, N-C16:0) (MAR01471), EC 2.3.1.85
   acetyl-CoA + 20 H+ + 7 malonyl-CoA + 14 NADPH → 7 CO2 + 8 CoA + 6 H2O + 14 NADP+ + palmitate  (cytosol)
   Evidence: PMID 11756679, 15507492, 2669958 Closed in the default model.

45. (3R)-3-Hydroxytetradecanoyl-[Acyl-Carrier-Protein]:NADP+ Oxidoreductase Fatty Acid Biosynthesis (MAR02185), EC 2.3.1.85
   HMA + NADP+ → 3-oxotetradecanoyl-[ACP] + H+ + NADPH  (cytosol)
   Genes: FASN
   Evidence: PMID 11750882, 4452359, 6137188, 7567999, 7834997, 8962082

46. RE0569E (MAR02494)
   H+ + malonyl-CoA + eicosanoyl-CoA → CO2 + CoA + 3-oxodocosanoyl-CoA  (extracellular)
   Genes: LOXL2
   Evidence: PMID 10479480 Closed in the default model.

47. RE3241R (MAR03619), EC 2.3.1.16
   H+ + malonyl-CoA + palmitoleoyl-CoA → CO2 + CoA + 3-Oxo-Cis-9-Octadecenoyl Coenzyme A  (endoplasmic reticulum)
   Genes: ELOVL5 or ELOVL1 or ELOVL6 or ELOVL2
   Evidence: PMID 10970790

48. RE3242R (MAR03621), EC 4.2.1.17
   H+ + NADPH + 3-Oxo-Cis-9-Octadecenoyl Coenzyme A ⇌ NADP+ + 3(S)-Hydroxy-Cis-9-Octadecenoyl Coenzyme A  (endoplasmic reticulum)
   Genes: ELOVL1
   Evidence: PMID 10970790

49. RE3243R (MAR03624), EC 4.2.1.17
   3(S)-Hydroxy-Cis-9-Octadecenoyl Coenzyme A ⇌ H2O + Trans,Cis-2,9-Octadecadienoyl Coenzyme A  (endoplasmic reticulum)
   Genes: ELOVL1
   Evidence: PMID 10970790, 11567032, 2114179

50. RE3244R (MAR03749)
   H+ + NADPH + Trans,Cis-2,9-Octadecadienoyl Coenzyme A ⇌ NADP+ + oleoyl-CoA  (endoplasmic reticulum)
   Genes: ELOVL1
   Evidence: PMID 10970790

51. RE3224R (MAR03604)
   H+ + malonyl-CoA + oleoyl-CoA → CO2 + CoA + 3-oxo-11-cis-eicosenoyl-CoA  (endoplasmic reticulum)
   Genes: ELOVL5 or ELOVL1 or ELOVL6 or ELOVL2
   Evidence: PMID 10970790

52. RE3227R (MAR03607)
   H+ + NADPH + 3-oxo-11-cis-eicosenoyl-CoA ⇌ NADP+ + 3(S)-hydroxy-11-cis-eicosenoyl-CoA  (endoplasmic reticulum)
   Genes: ELOVL1
   Evidence: PMID 10970790

53. RE3228R (MAR03608)
   3(S)-hydroxy-11-cis-eicosenoyl-CoA ⇌ H2O + trans,cis-2,11-eicosadienoyl-CoA  (endoplasmic reticulum)
   Genes: ELOVL1
   Evidence: PMID 10970790

54. RE3229R (MAR03609)
   H+ + NADPH + trans,cis-2,11-eicosadienoyl-CoA ⇌ (11Z)-eicosenoyl-CoA + NADP+  (endoplasmic reticulum)
   Genes: ELOVL1
   Evidence: PMID 10970790

55. RE3225R (MAR03605)
   (11Z)-eicosenoyl-CoA + H+ + malonyl-CoA → CO2 + CoA + 3-oxo-13cis-docosenoyl-CoA  (endoplasmic reticulum)
   Genes: ELOVL5 or ELOVL1 or ELOVL6 or ELOVL2
   Evidence: PMID 10970790

56. RE3230R (MAR03610)
   H+ + NADPH + 3-oxo-13cis-docosenoyl-CoA ⇌ NADP+ + 3(S)-hydroxy-13-cis-docosenoyl-CoA  (endoplasmic reticulum)
   Genes: ELOVL1
   Evidence: PMID 10970790

57. RE3231R (MAR03611)
   3(S)-hydroxy-13-cis-docosenoyl-CoA ⇌ H2O + trans,cis-2,13-docosadienoyl-CoA  (endoplasmic reticulum)
   Genes: ELOVL1
   Evidence: PMID 10970790

58. RE3232R (MAR03612)
   H+ + NADPH + trans,cis-2,13-docosadienoyl-CoA ⇌ (13Z)-docosenoyl-CoA + NADP+  (endoplasmic reticulum)
   Genes: ELOVL1
   Evidence: PMID 10970790

59. RE3226R (MAR03606)
   (13Z)-docosenoyl-CoA + H+ + malonyl-CoA → CO2 + CoA + 3-oxo-cis-15-tetracosaenoyl-CoA  (endoplasmic reticulum)
   Genes: ELOVL5 or ELOVL1 or ELOVL6 or ELOVL2
   Evidence: PMID 10970790

60. RE3234R (MAR03615), EC 1.1.1.35
   H+ + NADPH + 3-oxo-cis-15-tetracosaenoyl-CoA ⇌ NADP+ + 3(S)-hydroxy-cis-15-tetracosaenoyl-CoA  (endoplasmic reticulum)
   Genes: ELOVL1
   Evidence: PMID 10970790

61. RE3235R (MAR03616), EC 1.1.1.35
   3(S)-hydroxy-cis-15-tetracosaenoyl-CoA ⇌ H2O + trans,cis-2,15-tetracosadienoyl-CoA  (endoplasmic reticulum)
   Genes: ELOVL1
   Evidence: PMID 10970790

62. RE3236R (MAR03617)
   H+ + NADPH + trans,cis-2,15-tetracosadienoyl-CoA ⇌ (15Z)-tetracosenoyl-CoA + NADP+  (endoplasmic reticulum)
   Genes: ELOVL1
   Evidence: PMID 10970790